A KEGG organism pathway
Organism: Pseudomonas sp. 31-12 (Prokaryotes > Bacteria > other Gammaproteobacteria > Pseudomonas)
Projected from a reference pathway through KEGG orthologs, so not all of it need apply to this organism.
Only part of this genome's gene assignments is listed here.

[Reactions]
* Palmitoyl-CoA => Hexadecanoic acid. Palmitoyl-CoA + H2O <=> CoA + Hexadecanoic acid (R01274, EC 3.1.2.20). Catalysed by acyl-CoA thioesterase II: tesB (DJ564_28490).

The pathway described above: Biosynthesis of unsaturated fatty acids - Pseudomonas sp. 31-12
KEGG pathway pssz01040
Class: Metabolism > Lipid metabolism
